Microbial metabolism in diverse environments - Neodiprion virginianus
KEGG pathway nvg01120
Organism: Neodiprion virginianus (Eukaryotes > Animals > Insects > Hymenoptera)
Projected from a reference pathway through KEGG orthologs, so not all of it need apply to this organism.
Only part of this genome's gene assignments is listed here.
Class: Pathway map

[Pentose phosphate pathway (Pentose phosphate cycle) (module M00004, complete in this genome)]
(1) beta-D-Glucose 6-phosphate <=> D-Glucono-1,5-lactone 6-phosphate. beta-D-Glucose 6-phosphate + NADP+ <=> D-Glucono-1,5-lactone 6-phosphate + NADPH + H+ (R02736, EC 1.1.1.363, 1.1.1.49). Catalysed by glucose-6-phosphate 1-dehydrogenase: Zw (124305868). Alternatively: beta-D-Glucose 6-phosphate + NAD+ <=> D-Glucono-1,5-lactone 6-phosphate + NADH + H+ (R10907, EC 1.1.1.363). Catalysed by glucose-6-phosphate 1-dehydrogenase: Zw.
(2) D-Glucono-1,5-lactone 6-phosphate <=> 6-Phospho-D-gluconate. D-Glucono-1,5-lactone 6-phosphate + H2O <=> 6-Phospho-D-gluconate (R02035, EC 3.1.1.31). Catalysed by 6-phosphogluconolactonase: Pgls (124297272).
(3) 6-Phospho-D-gluconate <=> D-Ribulose 5-phosphate. 6-Phospho-D-gluconate + NADP+ <=> D-Ribulose 5-phosphate + CO2 + NADPH + H+ (R01528, EC 1.1.1.44). Catalysed by 6-phosphogluconate dehydrogenase: Pgd (124302115). Alternatively: 6-Phospho-D-gluconate + NAD+ <=> D-Ribulose 5-phosphate + CO2 + NADH + H+ (R10221, EC 1.1.1.343). Catalysed by 6-phosphogluconate dehydrogenase: Pgd.
(4) D-Ribulose 5-phosphate <=> D-Xylulose 5-phosphate (R01529, EC 5.1.3.1). Catalysed by ribulose-phosphate 3-epimerase: Rpe (124300352).
(5) From the product of step 3: D-Ribulose 5-phosphate <=> D-Ribose 5-phosphate. D-Ribose 5-phosphate <=> D-Ribulose 5-phosphate (R01056, EC 5.3.1.6). Catalysed by ribose 5-phosphate isomerase A: Rpi (124300801).
(6) D-Ribose 5-phosphate + D-Xylulose 5-phosphate <=> Sedoheptulose 7-phosphate + D-Glyceraldehyde 3-phosphate. Sedoheptulose 7-phosphate + D-Glyceraldehyde 3-phosphate <=> D-Ribose 5-phosphate + D-Xylulose 5-phosphate (R01641, EC 2.2.1.1). Catalysed by transketolase: 124304516.
(7) Sedoheptulose 7-phosphate + D-Glyceraldehyde 3-phosphate <=> D-Erythrose 4-phosphate + D-Fructose 6-phosphate (R08575, EC 2.2.1.2). Catalysed by transaldolase: Taldo (124308051).
(8) D-Erythrose 4-phosphate + D-Xylulose 5-phosphate <=> D-Fructose 6-phosphate + D-Glyceraldehyde 3-phosphate. D-Fructose 6-phosphate + D-Glyceraldehyde 3-phosphate <=> D-Erythrose 4-phosphate + D-Xylulose 5-phosphate (R01067, EC 2.2.1.1). Catalysed by transketolase: 124304516.
(9) D-Fructose 6-phosphate <=> alpha-D-Glucose 6-phosphate. alpha-D-Glucose 6-phosphate <=> D-Fructose 6-phosphate (R13199, EC 5.3.1.9). Catalysed by glucose-6-phosphate isomerase: Pgi (124301396).
(10) alpha-D-Glucose 6-phosphate <=> beta-D-Glucose 6-phosphate (R02739, EC 5.1.3.15, 5.3.1.9). Catalysed by glucose-6-phosphate 1-epimerase: 124308464; glucose-6-phosphate isomerase: Pgi.

[Reductive pentose phosphate cycle (Calvin cycle) (module M00165, partly present)]
(1) CO2 + D-Ribulose 1,5-bisphosphate <=> 3-Phospho-D-glycerate. Reaction R00024.
(2) 3-Phospho-D-glycerate <=> 3-Phospho-D-glyceroyl phosphate. ATP + 3-Phospho-D-glycerate <=> ADP + 3-Phospho-D-glyceroyl phosphate (R01512, EC 2.7.2.3). Catalysed by phosphoglycerate kinase: Pgk (124301786).
(3) 3-Phospho-D-glyceroyl phosphate <=> D-Glyceraldehyde 3-phosphate. D-Glyceraldehyde 3-phosphate + Orthophosphate + NAD+ <=> 3-Phospho-D-glyceroyl phosphate + NADH + H+ (R01061, EC 1.2.1.12). Catalysed by glyceraldehyde 3-phosphate dehydrogenase (phosphorylating): 124296762, 124296763.
(4) D-Glyceraldehyde 3-phosphate <=> Glycerone phosphate (R01015, EC 5.3.1.1). Catalysed by triosephosphate isomerase (TIM): Tpi (124303767).
(5) D-Glyceraldehyde 3-phosphate + Glycerone phosphate <=> D-Fructose 1,6-bisphosphate. D-Fructose 1,6-bisphosphate <=> Glycerone phosphate + D-Glyceraldehyde 3-phosphate (R01068, EC 4.1.2.13). Catalysed by fructose-bisphosphate aldolase, class I: 124301055, 124301056.
(6) D-Fructose 1,6-bisphosphate <=> D-Fructose 6-phosphate. D-Fructose 1,6-bisphosphate + H2O <=> D-Fructose 6-phosphate + Orthophosphate (R00762, EC 3.1.3.11). Catalysed by fructose-1,6-bisphosphatase I: fbp (124306279).
(7) D-Fructose 6-phosphate + D-Glyceraldehyde 3-phosphate <=> D-Erythrose 4-phosphate + D-Xylulose 5-phosphate. Reaction R01067 (124304516), as in step 8 of module M00004.
(8) D-Erythrose 4-phosphate + Glycerone phosphate <=> Sedoheptulose 1,7-bisphosphate. Sedoheptulose 1,7-bisphosphate <=> Glycerone phosphate + D-Erythrose 4-phosphate (R01829, EC 4.1.2.13). Catalysed by fructose-bisphosphate aldolase, class I: 124301055, 124301056.
(9) From the product of step 7: D-Erythrose 4-phosphate + D-Fructose 6-phosphate <=> Sedoheptulose 7-phosphate + D-Glyceraldehyde 3-phosphate. Reaction R08575 (Taldo), as in step 7 of module M00004.
(10) From the product of step 8: Sedoheptulose 1,7-bisphosphate <=> Sedoheptulose 7-phosphate. Reaction R01845.
(11) Sedoheptulose 7-phosphate + D-Glyceraldehyde 3-phosphate <=> D-Ribose 5-phosphate + D-Xylulose 5-phosphate. Reaction R01641 (124304516), as in step 6 of module M00004.
(12) D-Ribose 5-phosphate <=> D-Ribulose 5-phosphate. Reaction R01056 (Rpi), as in step 5 of module M00004.
(13) From the product of step 11: D-Xylulose 5-phosphate <=> D-Ribulose 5-phosphate. Reaction R01529 (Rpe), as in step 4 of module M00004.
(14) D-Ribulose 5-phosphate <=> D-Ribulose 1,5-bisphosphate. Reaction R01523.

[Further reactions]
* Acetyl-CoA <=> Malonyl-CoA. ATP + Acetyl-CoA + HCO3- <=> ADP + Orthophosphate + Malonyl-CoA (R00742, EC 6.4.1.2). Catalysed by acetyl-CoA carboxylase / biotin carboxylase 1: ACC (124304073).
* 3-Hydroxypropionyl-CoA <=> Propenoyl-CoA. 3-Hydroxypropionyl-CoA <=> Propenoyl-CoA + H2O (R03045, EC 4.2.1.17). Catalysed by enoyl-CoA hydratase / long-chain 3-hydroxyacyl-CoA dehydrogenase: Mtpalpha (124304816).
* Succinate <=> Fumarate. Quinone + Succinate <=> Hydroquinone + Fumarate (R02164, EC 1.3.5.1). Catalysed by succinate dehydrogenase (ubiquinone) cytochrome b560 subunit: 124303210; succinate dehydrogenase (ubiquinone) membrane anchor subunit: SdhD (124303718).
* Fumarate <=> (S)-Malate. (S)-Malate <=> Fumarate + H2O (R01082, EC 4.2.1.2). Catalysed by fumarate hydratase, class II: 124307346.
* Crotonoyl-CoA <=> (S)-3-Hydroxybutanoyl-CoA. (S)-3-Hydroxybutanoyl-CoA <=> Crotonoyl-CoA + H2O (R03026, EC 4.2.1.17). Catalysed by enoyl-CoA hydratase / long-chain 3-hydroxyacyl-CoA dehydrogenase: Mtpalpha.
* (S)-3-Hydroxybutanoyl-CoA <=> Acetoacetyl-CoA. (S)-3-Hydroxybutanoyl-CoA + NAD+ <=> Acetoacetyl-CoA + NADH + H+ (R01975, EC 1.1.1.35). Catalysed by 3-hydroxyacyl-CoA dehydrogenase: 124310521.
* Acetoacetyl-CoA <=> Acetyl-CoA. 2 Acetyl-CoA <=> CoA + Acetoacetyl-CoA (R00238, EC 2.3.1.9). Catalysed by acetyl-CoA C-acetyltransferase: Acat2 (124305024).
* Pyruvate <=> Oxaloacetate. ATP + Pyruvate + HCO3- <=> ADP + Orthophosphate + Oxaloacetate (R00344, EC 6.4.1.1). Catalysed by pyruvate carboxylase: PCB (124308218).
* Oxaloacetate <=> (S)-Malate. (S)-Malate + NAD+ <=> Oxaloacetate + NADH + H+ (R00342, EC 1.1.1.37). Catalysed by malate dehydrogenase: Mdh1 (124301548).
* 2-Oxoglutarate <=> Isocitrate. Isocitrate + NADP+ <=> 2-Oxoglutarate + CO2 + NADPH + H+ (R00267, EC 1.1.1.42). Catalysed by isocitrate dehydrogenase: Idh (124306482).
* Isocitrate <=> cis-Aconitate. Isocitrate <=> cis-Aconitate + H2O (R01900, EC 4.2.1.3). Catalysed by aconitate hydratase: 124298613, 124306860.
* cis-Aconitate <=> Citrate. Citrate <=> cis-Aconitate + H2O (R01325, EC 4.2.1.3). Catalysed by aconitate hydratase: 124298613, 124306860.
* Citrate <=> Acetyl-CoA. ATP + Citrate + CoA <=> ADP + Orthophosphate + Acetyl-CoA + Oxaloacetate (R00352, EC 2.3.3.8). Catalysed by ATP citrate (pro-S)-lyase: ATPCL (124303196).
* Oxaloacetate + Acetyl-CoA <=> Citrate. Citrate + CoA <=> Acetyl-CoA + H2O + Oxaloacetate (R00351, EC 2.3.3.1). Catalysed by citrate synthase: kdn (124302117).
* Isocitrate <=> Oxalosuccinate. Isocitrate + NADP+ <=> Oxalosuccinate + NADPH + H+ (R01899, EC 1.1.1.42). Catalysed by isocitrate dehydrogenase: Idh.
* Oxalosuccinate <=> 2-Oxoglutarate. Oxalosuccinate <=> 2-Oxoglutarate + CO2 (R00268, EC 1.1.1.42). Catalysed by isocitrate dehydrogenase: Idh.
* 2-Oxoglutarate <=> L-Glutamate. L-Glutamate + NADP+ + H2O <=> 2-Oxoglutarate + Ammonia + NADPH + H+ (R00248, EC 1.4.1.3). Catalysed by glutamate dehydrogenase (NAD(P)+): Gdh (124303877).
* Glutaryl-CoA <=> Crotonoyl-CoA. Glutaryl-CoA + Electron-transferring flavoprotein <=> Crotonoyl-CoA + Reduced electron-transferring flavoprotein + CO2 (R02488, EC 1.3.8.6). Catalysed by glutaryl-CoA dehydrogenase: 124304365.
* L-2-Aminoadipate <=> 2-Oxoadipate. L-2-Aminoadipate + 2-Oxoglutarate <=> 2-Oxoadipate + L-Glutamate (R01939, EC 2.6.1.39). Catalysed by kynurenine/2-aminoadipate aminotransferase: 124306966.
* Glycine <=> L-Serine. 5,10-Methylenetetrahydrofolate + Glycine + H2O <=> Tetrahydrofolate + L-Serine (R00945, EC 2.1.2.1). Catalysed by glycine hydroxymethyltransferase: Shmt (124297323).
* L-Serine <=> Hydroxypyruvate. L-Serine + Glyoxylate <=> Hydroxypyruvate + Glycine (R00588, EC 2.6.1.45). Catalysed by alanine-glyoxylate transaminase / serine-glyoxylate transaminase / serine-pyruvate transaminase: Agxt (124304789).
* Hydroxypyruvate <=> D-Glycerate. D-Glycerate + NAD+ <=> Hydroxypyruvate + NADH + H+ (R01388, EC 1.1.1.81). Catalysed by glyoxylate/hydroxypyruvate reductase: 124306835.
* 2-Phospho-D-glycerate <=> Phosphoenolpyruvate. 2-Phospho-D-glycerate <=> Phosphoenolpyruvate + H2O (R00658, EC 4.2.1.11). Catalysed by enolase 1/2/3: Eno (124298597).
* 5-Carboxy-2-pentenoyl-CoA <=> (3S)-3-Hydroxyadipyl-CoA. 5-Carboxy-2-pentenoyl-CoA + H2O <=> (3S)-3-Hydroxyadipyl-CoA (R06942, EC 4.2.1.17). Catalysed by enoyl-CoA hydratase / long-chain 3-hydroxyacyl-CoA dehydrogenase: Mtpalpha.
* (3S)-3-Hydroxyadipyl-CoA <=> 3-Oxoadipyl-CoA. (3S)-3-Hydroxyadipyl-CoA + NAD+ <=> 3-Oxoadipyl-CoA + NADH + H+ (R06941, EC 1.1.1.35). Catalysed by 3-hydroxyacyl-CoA dehydrogenase: 124310521.
* Oxaloacetate <=> L-Aspartate. L-Aspartate + 2-Oxoglutarate <=> Oxaloacetate + L-Glutamate (R00355, EC 2.6.1.1). Catalysed by aspartate aminotransferase, cytoplasmic: Got1 (124303505); aspartate aminotransferase, mitochondrial: Got2 (124297600).
* Pyruvate <=> L-Alanine. L-Alanine + 2-Oxoglutarate <=> Pyruvate + L-Glutamate (R00258, EC 2.6.1.2). Catalysed by alanine transaminase: 124300113.
* Acetate <=> Acetyl-CoA. ATP + Acetate + CoA <=> AMP + Diphosphate + Acetyl-CoA (R00235, EC 6.2.1.1). Catalysed by acetyl-CoA synthetase: AcCoAS (124297427).
* Formate + Tetrahydrofolate <=> 10-Formyltetrahydrofolate. Tetrahydrofolate + Formate + ATP <=> ADP + Orthophosphate + 10-Formyltetrahydrofolate (R00943, EC 6.3.4.3). Catalysed by methylenetetrahydrofolate dehydrogenase (NADP+) / methenyltetrahydrofolate cyclohydrolase / formyltetrahydrofolate synthetase: pug (124308547).
* 10-Formyltetrahydrofolate <=> 5,10-Methenyltetrahydrofolate. 5,10-Methenyltetrahydrofolate + H2O <=> 10-Formyltetrahydrofolate + H+ (R01655, EC 3.5.4.9). Catalysed by methylenetetrahydrofolate dehydrogenase (NADP+) / methenyltetrahydrofolate cyclohydrolase / formyltetrahydrofolate synthetase: pug.
* 5,10-Methenyltetrahydrofolate <=> 5,10-Methylenetetrahydrofolate. 5,10-Methylenetetrahydrofolate + NADP+ <=> 5,10-Methenyltetrahydrofolate + NADPH (R01220, EC 1.5.1.5). Catalysed by methylenetetrahydrofolate dehydrogenase (NADP+) / methenyltetrahydrofolate cyclohydrolase / formyltetrahydrofolate synthetase: pug.
* (2R)-3-Sulfolactate <=> 3-Sulfopyruvate. (2R)-3-Sulfolactate + NAD+ <=> 3-Sulfopyruvate + NADH + H+ (R07136, EC 1.1.1.37). Catalysed by malate dehydrogenase: Mdh1.
* 3-Oxopropanoate <=> Acetyl-CoA. 3-Oxopropanoate + CoA + NAD+ <=> Acetyl-CoA + CO2 + NADH + H+ (R00705, EC 1.2.1.18, 1.2.1.27). Catalysed by malonate-semialdehyde dehydrogenase (acetylating) / methylmalonate-semialdehyde dehydrogenase: 124308188.
* 3-Oxopropanoate <=> Acetyl-CoA. 3-Oxopropanoate + CoA + NADP+ <=> Acetyl-CoA + CO2 + NADPH + H+ (R00706, EC 1.2.1.18). Catalysed by malonate-semialdehyde dehydrogenase (acetylating) / methylmalonate-semialdehyde dehydrogenase: 124308188.
* D-Fructose 6-phosphate <=> D-Fructose 1,6-bisphosphate. ATP + D-Fructose 6-phosphate <=> ADP + D-Fructose 1,6-bisphosphate (R00756, EC 2.7.1.11). Catalysed by 6-phosphofructokinase 1: Pfk (124298684).
* (S)-Malate <=> Pyruvate + CO2. (S)-Malate + NADP+ <=> Pyruvate + CO2 + NADPH + H+ (R00216, EC 1.1.1.40). Catalysed by malate dehydrogenase (oxaloacetate-decarboxylating)(NADP+): Men (124300855), Men-b (124300873).
* Sulfate <=> Adenylyl sulfate. ATP + Sulfate <=> Diphosphate + Adenylyl sulfate (R00529, EC 2.7.7.4). Catalysed by 3'-phosphoadenosine 5'-phosphosulfate synthase: Papss (124308516).
* Adenylyl sulfate <=> 3'-Phosphoadenylyl sulfate. ATP + Adenylyl sulfate <=> ADP + 3'-Phosphoadenylyl sulfate (R00509, EC 2.7.1.25). Catalysed by 3'-phosphoadenosine 5'-phosphosulfate synthase: Papss.
* Acetaldehyde <=> Acetate. Acetaldehyde + NAD+ + H2O <=> Acetate + NADH + H+ (R00710, EC 1.2.1.3). Catalysed by aldehyde dehydrogenase family 7 member A1: Aldh7A1 (124305901).
* Acetaldehyde <=> Acetate. Acetaldehyde + NADP+ + H2O <=> Acetate + NADPH + H+ (R00711, EC 1.2.1.5). Catalysed by aldehyde dehydrogenase (NAD(P)+): Aldh-III (124305776).
* Glycolate <=> Glyoxylate. Glycolate + NADP+ <=> Glyoxylate + NADPH + H+ (R00465, EC 1.1.1.79). Catalysed by glyoxylate/hydroxypyruvate reductase: 124306835.
* Glycolate <=> Glyoxylate. Glycolate + Oxygen <=> Glyoxylate + Hydrogen peroxide (R00475, EC 1.1.3.15). Catalysed by (S)-2-hydroxy-acid oxidase: Hao (124299176).
* 3-Hydroxypropanoate <=> 3-Oxopropanoate. 3-Hydroxypropanoate + NAD+ <=> 3-Oxopropanoate + NADH + H+ (R01608, EC 1.1.1.59). Catalysed by 3-hydroxyisobutyrate/3-hydroxypropionate dehydrogenase: 124298158.
* Succinate <=> Succinyl-CoA. ITP + Succinate + CoA <=> IDP + Orthophosphate + Succinyl-CoA (R00727, EC 6.2.1.4). Catalysed by succinyl-CoA synthetase alpha subunit: Scsalpha1 (124302679); succinyl-CoA synthetase beta subunit: 124302641.
* Fumarate + Acetoacetate <=> 4-Fumarylacetoacetate. Acetoacetate + Fumarate <=> 4-Fumarylacetoacetate + H2O (R01364, EC 3.7.1.2). Catalysed by fumarylacetoacetase: Faa (124303861).
* Pyruvate <=> Phosphoenolpyruvate. ATP + Pyruvate <=> ADP + Phosphoenolpyruvate (R00200, EC 2.7.1.40). Catalysed by pyruvate kinase: 124308670, 124308695.
* Pyruvate <=> Acetyl-CoA. Pyruvate + CoA + NAD+ <=> Acetyl-CoA + CO2 + NADH + H+ (R00209, EC 1.2.1.104). Catalysed by pyruvate dehydrogenase E1 component subunit alpha: 124298191; pyruvate dehydrogenase E1 component subunit beta: Pdhb (124304746); dihydrolipoyl dehydrogenase: 124304018; pyruvate dehydrogenase E2 component (dihydrolipoyllysine-residue acetyltransferase): muc (124301021).
* Succinate semialdehyde <=> Succinate. Succinate semialdehyde + NAD+ + H2O <=> Succinate + NADH + H+ (R00713, EC 1.2.1.24). Catalysed by succinate-semialdehyde dehydrogenase: Ssadh (124301308).
* Oxaloacetate <=> Phosphoenolpyruvate. GTP + Oxaloacetate <=> GDP + Phosphoenolpyruvate + CO2 (R00431, EC 4.1.1.32). Catalysed by phosphoenolpyruvate carboxykinase (GTP): 124301079.
* Oxaloacetate <=> Phosphoenolpyruvate. ITP + Oxaloacetate <=> IDP + Phosphoenolpyruvate + CO2 (R00726, EC 4.1.1.32). Catalysed by phosphoenolpyruvate carboxykinase (GTP): 124301079.
* L-Glutamate <=> L-Glutamine. 2 L-Glutamate + NAD+ <=> L-Glutamine + 2-Oxoglutarate + NADH + H+ (R00093, EC 1.4.1.14). Catalysed by glutamate synthase (NADH): 124304630.
* L-Glutamate <=> 2-Oxoglutarate. L-Glutamate + NAD+ + H2O <=> 2-Oxoglutarate + Ammonia + NADH + H+ (R00243, EC 1.4.1.3). Catalysed by glutamate dehydrogenase (NAD(P)+): Gdh.
* 2-Oxoglutarate <=> Succinyl-CoA. 2-Oxoglutarate + CoA + NAD+ <=> Succinyl-CoA + CO2 + NADH + H+ (R08549, EC 1.2.1.105). Catalysed by 2-oxoglutarate dehydrogenase E1 component: Nc73EF (124303317); dihydrolipoyl dehydrogenase: 124304018; 2-oxoglutarate dehydrogenase E2 component (dihydrolipoamide succinyltransferase): 124308552.
* L-Glutamate <=> 4-Aminobutanoate. L-Glutamate <=> 4-Aminobutanoate + CO2 (R00261, EC 4.1.1.15). Catalysed by glutamate decarboxylase: Gad1 (124303860).
* 4-Aminobutanoate <=> Succinate semialdehyde. 4-Aminobutanoate + 2-Oxoglutarate <=> Succinate semialdehyde + L-Glutamate (R01648, EC 2.6.1.19). Catalysed by 4-aminobutyrate aminotransferase / (S)-3-amino-2-methylpropionate transaminase: 124304614.
* L-Glutamate <=> L-Glutamyl-tRNA(Glu). tRNA(Glu) + L-Glutamate + ATP <=> L-Glutamyl-tRNA(Glu) + Diphosphate + AMP (R05578, EC 6.1.1.17). Catalysed by glutamyl-tRNA synthetase: GluRS-m (124305398); bifunctional glutamyl/prolyl-tRNA synthetase: GluProRS (124303773).
* 5-Aminolevulinate <=> Porphobilinogen. 2 5-Aminolevulinate <=> Porphobilinogen + 2 H2O (R00036, EC 4.2.1.24). Catalysed by porphobilinogen synthase: Pbgs (124299808).
* Porphobilinogen <=> Hydroxymethylbilane. 4 Porphobilinogen + H2O <=> Hydroxymethylbilane + 4 Ammonia (R00084, EC 2.5.1.61). Catalysed by hydroxymethylbilane synthase: l(3)02640 (124308705).
* Hydroxymethylbilane <=> Uroporphyrinogen III. Hydroxymethylbilane <=> Uroporphyrinogen III + H2O (R03165, EC 4.2.1.75). Catalysed by uroporphyrinogen-III synthase: Uros1 (124308015).
* Isocitrate <=> 2-Oxoglutarate. Isocitrate + NAD+ <=> 2-Oxoglutarate + CO2 + NADH + H+ (R00709, EC 1.1.1.41). Catalysed by isocitrate dehydrogenase (NAD+): Idh3g (124299288).
* 3-Phospho-D-glycerate <=> 3-Phosphonooxypyruvate. 3-Phospho-D-glycerate + NAD+ <=> 3-Phosphonooxypyruvate + NADH + H+ (R01513, EC 1.1.1.95). Catalysed by D-3-phosphoglycerate dehydrogenase / 2-oxoglutarate reductase: 124303563.
* D-Ribose 5-phosphate <=> 5-Phospho-alpha-D-ribose 1-diphosphate. ATP + D-Ribose 5-phosphate <=> AMP + 5-Phospho-alpha-D-ribose 1-diphosphate (R01049, EC 2.7.6.1). Catalysed by ribose-phosphate pyrophosphokinase: Prps (124297935).
* L-2-Aminoadipate 6-semialdehyde <=> L-2-Aminoadipate. L-2-Aminoadipate 6-semialdehyde + NAD+ + H2O <=> L-2-Aminoadipate + NADH + H+ (R03102, EC 1.2.1.31). Catalysed by aldehyde dehydrogenase family 7 member A1: Aldh7A1.
* L-2-Aminoadipate 6-semialdehyde <=> L-2-Aminoadipate. L-2-Aminoadipate 6-semialdehyde + NADP+ + H2O <=> L-2-Aminoadipate + NADPH + H+ (R03103, EC 1.2.1.31). Catalysed by aldehyde dehydrogenase family 7 member A1: Aldh7A1.
* L-Serine <=> 5,10-Methylenetetrahydromethanopterin. L-Serine + 5,6,7,8-Tetrahydromethanopterin <=> 5,10-Methylenetetrahydromethanopterin + Glycine + H2O (R09099, EC 2.1.2.1). Catalysed by glycine hydroxymethyltransferase: Shmt.
* 2-Phospho-D-glycerate <=> 3-Phospho-D-glycerate (R01518, EC 5.4.2.11). Catalysed by 2,3-bisphosphoglycerate-dependent phosphoglycerate mutase: Pglym78 (124306672).
* alpha-D-Glucose 6-phosphate <=> beta-D-Fructose 6-phosphate (R02740, EC 5.3.1.9). Catalysed by glucose-6-phosphate isomerase: Pgi.
* Homogentisate <=> 4-Maleylacetoacetate. Homogentisate + Oxygen <=> 4-Maleylacetoacetate (R02519, EC 1.13.11.5). Catalysed by homogentisate 1,2-dioxygenase: hgo (124303189).
* 4-Maleylacetoacetate <=> 4-Fumarylacetoacetate (R03181, EC 5.2.1.2). Catalysed by maleylacetoacetate isomerase: 124303335.
* 3-Fumarylpyruvate <=> Fumarate + Pyruvate. 3-Fumarylpyruvate + H2O <=> Fumarate + Pyruvate (R01085, EC 3.7.1.5). Catalysed by acylpyruvate hydrolase: 124308000.
* S-(Hydroxymethyl)glutathione <=> S-Formylglutathione. S-(Hydroxymethyl)glutathione + NAD+ <=> S-Formylglutathione + NADH + H+ (R06983, EC 1.1.1.284). Catalysed by S-(hydroxymethyl)glutathione dehydrogenase / alcohol dehydrogenase: Fdh (124302164).
* S-Formylglutathione <=> Formate. S-Formylglutathione + H2O <=> Formate + Glutathione (R00527, EC 3.1.2.12). Catalysed by S-formylglutathione hydrolase: 124302521.
* Urate <=> 5-Hydroxyisourate. Urate + Oxygen + H2O <=> 5-Hydroxyisourate + Hydrogen peroxide (R02106, EC 1.7.3.3). Catalysed by urate oxidase: 124297391.
* (S)-Allantoin <=> Allantoate. (S)-Allantoin + H2O <=> Allantoate (R02425, EC 3.5.2.5). Catalysed by allantoinase: 124305201.
* Allantoate <=> (S)-Ureidoglycolate + Urea. Allantoate + H2O <=> (S)-Ureidoglycolate + Urea (R02422, EC 3.5.3.4). Catalysed by allantoicase: 124300176.
* Ammonia <=> L-Glutamine. ATP + L-Glutamate + Ammonia <=> ADP + Orthophosphate + L-Glutamine (R00253, EC 6.3.1.2). Catalysed by glutamine synthetase: Gs2 (124309572).
* 1,3,7-Trimethyluric acid <=> 3,6,8-Trimethylallantoin. 1,3,7-Trimethyluric acid + Oxygen + 2 H2O <=> 3,6,8-Trimethylallantoin + CO2 + Hydrogen peroxide (R07981, EC 1.7.3.3). Catalysed by urate oxidase: 124297391.
* 3'-Phosphoadenylyl sulfate <=> Adenylyl sulfate. 3'-Phosphoadenylyl sulfate + H2O <=> Adenylyl sulfate + Orthophosphate (R00508, EC 3.1.3.7). Catalysed by 3'(2'), 5'-bisphosphate nucleotidase: 124308605; Golgi-resident PAP phosphatase: 124306913.
* Sulfite <=> Sulfate. Sulfite + Oxygen + H2O <=> Sulfate + Hydrogen peroxide (R00533, EC 1.8.3.1). Catalysed by sulfite oxidase: shop (124301659).
* Hydrogen sulfide <=> S-Sulfanylglutathione. Hydrogen sulfide + Glutathione + Quinone <=> S-Sulfanylglutathione + Hydroquinone (R11929, EC 1.8.5.8). Catalysed by eukaryotic sulfide quinone oxidoreductase: Sqor (124304655).
* S-Sulfanylglutathione <=> Sulfite. S-Sulfanylglutathione + Oxygen + H2O <=> Glutathione + Sulfite (R08678, EC 1.13.11.18). Catalysed by sulfur dioxygenase: 124307768.
* Methanethiol <=> Hydrogen sulfide. Methanethiol + Oxygen + H2O <=> Hydrogen sulfide + Formaldehyde + Hydrogen peroxide (R01851, EC 1.8.3.4). Catalysed by methanethiol oxidase: 124299677.
* D-Glucose 1-phosphate <=> UDP-glucose. UTP + D-Glucose 1-phosphate <=> Diphosphate + UDP-glucose (R00289, EC 2.7.7.9). Catalysed by UTP--glucose-1-phosphate uridylyltransferase: UGP (124303018).
* UDP-glucose <=> UDP-glucuronate. UDP-glucose + H2O + 2 NAD+ <=> UDP-glucuronate + 2 NADH + 2 H+ (R00286, EC 1.1.1.22). Catalysed by UDPglucose 6-dehydrogenase: sgl (124298461).
* O-Phospho-L-serine <=> L-Serine. O-Phospho-L-serine + H2O <=> L-Serine + Orthophosphate (R00582, EC 3.1.3.3). Catalysed by phosphoserine phosphatase: aay (124305474).
* Ethanol <=> Acetaldehyde. Ethanol + NAD+ <=> Acetaldehyde + NADH + H+ (R00754, EC 1.1.1.1). Catalysed by S-(hydroxymethyl)glutathione dehydrogenase / alcohol dehydrogenase: Fdh.
* D-Fructose <=> D-Fructose 1-phosphate. ATP + D-Fructose <=> ADP + D-Fructose 1-phosphate (R00866, EC 2.7.1.3). Catalysed by ketohexokinase: 124299930.
* D-Fructose 1-phosphate <=> Glycerone phosphate. D-Fructose 1-phosphate <=> Glycerone phosphate + D-Glyceraldehyde (R02568, EC 4.1.2.13). Catalysed by fructose-bisphosphate aldolase, class I: 124301055, 124301056.
* D-Glucono-1,5-lactone <=> D-Gluconic acid. D-Glucono-1,5-lactone + H2O <=> D-Gluconic acid (R01519, EC 3.1.1.17). Catalysed by gluconolactonase: 124303994.
* beta-D-Glucose <=> beta-D-Glucose 6-phosphate. ATP + beta-D-Glucose <=> ADP + beta-D-Glucose 6-phosphate (R01600, EC 2.7.1.1). Catalysed by hexokinase: 124303044, Hex-A (124306710).
* beta-D-Glucose <=> beta-D-Glucose 6-phosphate. beta-D-Glucose + ADP <=> beta-D-Glucose 6-phosphate + AMP (R09086, EC 2.7.1.147). Catalysed by ADP-dependent glucokinase: 124306774.
* alpha-D-Glucose <=> alpha-D-Glucose 6-phosphate. ATP + alpha-D-Glucose <=> ADP + alpha-D-Glucose 6-phosphate (R01786, EC 2.7.1.1). Catalysed by hexokinase: 124303044, Hex-A.
* alpha-D-Glucose <=> alpha-D-Glucose 6-phosphate. alpha-D-Glucose + ADP <=> alpha-D-Glucose 6-phosphate + AMP (R09085, EC 2.7.1.147). Catalysed by ADP-dependent glucokinase: 124306774.
* D-Glucose 1-phosphate <=> alpha-D-Glucose 6-phosphate (R00959, EC 5.4.2.2). Catalysed by phosphoglucomutase: Pgm1 (124310204); phosphoglucomutase / phosphopentomutase: Pgm2a (124300067).
* Butanoyl-CoA <=> Crotonoyl-CoA. Butanoyl-CoA + FAD <=> FADH2 + Crotonoyl-CoA (R01175, EC 1.3.8.1). Catalysed by butyryl-CoA dehydrogenase: Arc42 (124301070).
* Benzoyl phosphate <=> Benzoate. Benzoyl phosphate + H2O <=> Benzoate + Orthophosphate (R01421, EC 3.6.1.7). Catalysed by acylphosphatase: 124298402.
* L-Threonine <=> Glycine. L-Threonine <=> Glycine + Acetaldehyde (R00751, EC 4.1.2.48). Catalysed by threonine aldolase: 124298201.
* (S)-Lactate <=> Pyruvate. (S)-Lactate + NAD+ <=> Pyruvate + NADH + H+ (R00703, EC 1.1.1.27). Catalysed by L-lactate dehydrogenase: 124297039.
* epsilon-Caprolactone <=> 6-Hydroxyhexanoic acid. epsilon-Caprolactone + H2O <=> 6-Hydroxyhexanoic acid (R03751, EC 3.1.1.17). Catalysed by gluconolactonase: 124303994.
* 3-Hydroxy-3-(4-methylpent-3-en-1-yl)glutaryl-CoA <=> 7-Methyl-3-oxo-6-octenoyl-CoA. 3-Hydroxy-3-(4-methylpent-3-en-1-yl)glutaryl-CoA <=> 7-Methyl-3-oxo-6-octenoyl-CoA + Acetate (R08090, EC 4.1.3.4). Catalysed by hydroxymethylglutaryl-CoA lyase: Hmgcl (124301662).
* 3-Hydroxy-5-methylhex-4-enoyl-CoA <=> 5-Methyl-3-oxo-4-hexenoyl-CoA. 3-Hydroxy-5-methylhex-4-enoyl-CoA + NAD+ <=> 5-Methyl-3-oxo-4-hexenoyl-CoA + NADH + H+ (R08094, EC 1.1.1.35). Catalysed by 3-hydroxyacyl-CoA dehydrogenase: 124310521.
* O-Phospho-L-serine <=> 3-Phosphonooxypyruvate. O-Phospho-L-serine + 2-Oxoglutarate <=> 3-Phosphonooxypyruvate + L-Glutamate (R04173, EC 2.6.1.52). Catalysed by phosphoserine aminotransferase: 124308682.
* trans-3-Chloro-2-propene-1-ol <=> trans-3-Chloroallyl aldehyde. trans-3-Chloro-2-propene-1-ol + NAD+ <=> trans-3-Chloroallyl aldehyde + NADH + H+ (R05233, EC 1.1.1.1). Catalysed by S-(hydroxymethyl)glutathione dehydrogenase / alcohol dehydrogenase: Fdh.
* cis-3-Chloro-2-propene-1-ol <=> cis-3-Chloroallyl aldehyde. cis-3-Chloro-2-propene-1-ol + NAD+ <=> cis-3-Chloroallyl aldehyde + NADH + H+ (R05234, EC 1.1.1.1). Catalysed by S-(hydroxymethyl)glutathione dehydrogenase / alcohol dehydrogenase: Fdh.
* Phenylacetaldehyde <=> Phenylacetic acid. Phenylacetaldehyde + NAD+ + H2O <=> Phenylacetic acid + NADH + H+ (R02536, EC 1.2.1.5). Catalysed by aldehyde dehydrogenase (NAD(P)+): Aldh-III.
* Phenylacetaldehyde <=> Phenylacetic acid. Phenylacetaldehyde + NADP+ + H2O <=> Phenylacetic acid + NADPH + H+ (R02537, EC 1.2.1.5). Catalysed by aldehyde dehydrogenase (NAD(P)+): Aldh-III.
* 1-Hydroxymethylnaphthalene <=> 1-Naphthaldehyde. 1-Hydroxymethylnaphthalene + NAD+ <=> 1-Naphthaldehyde + NADH + H+ (R06917, EC 1.1.1.1). Catalysed by S-(hydroxymethyl)glutathione dehydrogenase / alcohol dehydrogenase: Fdh.
* (2-Naphthyl)methanol <=> 2-Naphthaldehyde. (2-Naphthyl)methanol + NAD+ <=> 2-Naphthaldehyde + NADH + H+ (R06927, EC 1.1.1.1). Catalysed by S-(hydroxymethyl)glutathione dehydrogenase / alcohol dehydrogenase: Fdh.
* L-Fuconate <=> 2-Dehydro-3-deoxy-L-fuconate. L-Fuconate <=> 2-Dehydro-3-deoxy-L-fuconate + H2O (R03688, EC 4.2.1.68). Catalysed by L-fuconate dehydratase: 124302382.

[Other genes on the map]
* Amacr (124299209): alpha-methylacyl-CoA racemase [K01796; EC 5.1.99.4]

[Modules complete in this genome]
* Pentose phosphate pathway (Pentose phosphate cycle) (M00004)
* Pentose phosphate pathway, oxidative phase, glucose-6P => ribulose-5P (M00006)
* Pentose phosphate pathway, non-oxidative phase, fructose-6P => ribose-5P (M00007)
